outputC (diCenzo-GC/Tn-Core): Histidine metabolism
Organism: an organism or community that the file does not name
10 reactions and 12 genes.
The model file names no subsystems; reactions are grouped by the subsystem or pathway that their identifiers have in BiGG, VMH, KEGG or MetaCyc, so a group may be only a fragment of its pathway.

- 2-Oxoglutarate + L-histidinol-phosphate <-> L-Glutamate + imidazole acetol-phosphate in the cytosol. 5-Amino-2-oxopentanoate:2-oxoglutarate aminotransferase (EC 2.6.1.9), encoded by smc03885 and (sma0387).
- ATP + PRPP -> PPi + Phosphoribosyl-ATP in the cytosol. 1-(5-Phospho-D-ribosyl)-ATP:pyrophosphate phosphoribosyl-transferase (EC 2.4.2.17), encoded by smc00917 and smc00918.
- H2O + Phosphoribosyl-ATP -> PPi + Phosphoribosyl-AMP in the cytosol. Phosphoribosyl-ATP pyrophosphohydrolase (EC 3.6.1.31), encoded by smc02568 and smc01004.
- H2O + Phosphoribosyl-AMP <-> phosphoribosylformiminoaicar-phosphate in the cytosol. 1-(5-phospho-D-ribosyl)-AMP 1,6-hydrolase (EC 3.5.4.19), encoded by smc02568 and smc01004.
- phosphoribosylformiminoaicar-phosphate <-> phosphoribulosylformimino-AICAR-phosphate in the cytosol. N-(5'-Phospho-D-ribosylformimino)-5-amino-1- (EC 5.3.1.16), encoded by smc02570.
- L-Glutamine + phosphoribulosylformimino-AICAR-phosphate -> H+ + L-Glutamate + AICAR + D-erythro-imidazol-glycerol-phosphate in the cytosol. Imidazole-glycerol-3-phosphate synthase (EC 2.4.2.-, 4.1.3.-, 4.3.2.10), encoded by smc02569 and smc02572.
- D-erythro-imidazol-glycerol-phosphate -> H2O + imidazole acetol-phosphate in the cytosol. D-erythro-1-(Imidazol-4-yl)glycerol 3-phosphate hydro-lyase (EC 4.2.1.19), encoded by smc02574.
- H2O + L-histidinol-phosphate -> H+ + Phosphate + L-Histidinol in the cytosol. L-Histidinol-phosphate phosphohydrolase (EC 3.1.3.15), encoded by smc04042.
- NAD + L-Histidinol <-> H+ + NADH + L-Histidinal in the cytosol. L-Histidinol:NAD+ oxidoreductase (EC 1.1.1.23), encoded by smc02307.
- H2O + NAD + L-Histidinal -> 2 H+ + NADH + L-Histidine in the cytosol. L-Histidinal:NAD+ oxidoreductase (EC 1.1.1.23), encoded by smc02307.